A KEGG organism pathway
Organism: Klebsiella pneumoniae subsp. pneumoniae 1084 (serotype K1) (Prokaryotes > Bacteria > Enterobacteria > Klebsiella)
The steps and any description are KEGG's general ones. This genome's genes are matched to them by orthology.

## Reaction sequence 1
1) Acetyl-[acyl-carrier protein] + Malonyl-[acyl-carrier protein] => Acetoacetyl-[acp]. Acetyl-[acyl-carrier protein] + Malonyl-[acyl-carrier protein] <=> Acetoacetyl-[acp] + CO2 + Acyl-carrier protein (R04355, EC 2.3.1.179, 2.3.1.41). Catalysed by 3-oxoacyl-[acyl-carrier-protein] synthase I: A79E_1387; 3-oxoacyl-[acyl-carrier-protein] synthase II: A79E_2457, A79E_3137.
2) Acetoacetyl-[acp] => (3R)-3-Hydroxybutanoyl-[acyl-carrier protein]. (3R)-3-Hydroxybutanoyl-[acyl-carrier protein] + NADP+ <=> Acetoacetyl-[acp] + NADPH + H+ (R04533, EC 1.1.1.100). Catalysed by 3-oxoacyl-[acyl-carrier protein] reductase: A79E_2527, A79E_3139, A79E_3620, A79E_4026.
3) (3R)-3-Hydroxybutanoyl-[acyl-carrier protein] => But-2-enoyl-[acyl-carrier protein]. (3R)-3-Hydroxybutanoyl-[acyl-carrier protein] <=> But-2-enoyl-[acyl-carrier protein] + H2O (R04428, EC 4.2.1.59). Catalysed by 3-hydroxyacyl-[acyl-carrier protein] dehydratase / trans-2-decenoyl-[acyl-carrier protein] isomerase: A79E_3259; 3-hydroxyacyl-[acyl-carrier-protein] dehydratase: A79E_4097.
4) But-2-enoyl-[acyl-carrier protein] => Butyryl-[acp]. Butyryl-[acp] + NAD+ <=> But-2-enoyl-[acyl-carrier protein] + NADH + H+ (R04429, EC 1.3.1.9). Catalysed by enoyl-[acyl-carrier protein] reductase I: A79E_2895. Alternatively: Butyryl-[acp] + NADP+ <=> But-2-enoyl-[acyl-carrier protein] + NADPH + H+ (R04430, EC 1.3.1.10). Catalysed by enoyl-[acyl-carrier protein] reductase I: A79E_2895.
5) Butyryl-[acp] + Malonyl-[acyl-carrier protein] => 3-Oxohexanoyl-[acp]. Butyryl-[acp] + Malonyl-[acyl-carrier protein] <=> 3-Oxohexanoyl-[acp] + CO2 + Acyl-carrier protein (R04952, EC 2.3.1.179, 2.3.1.41). Catalysed by 3-oxoacyl-[acyl-carrier-protein] synthase I: A79E_1387; 3-oxoacyl-[acyl-carrier-protein] synthase II: A79E_2457, A79E_3137.
6) 3-Oxohexanoyl-[acp] => (3R)-3-Hydroxyhexanoyl-[acyl-carrier protein]. (3R)-3-Hydroxyhexanoyl-[acyl-carrier protein] + NADP+ <=> 3-Oxohexanoyl-[acp] + NADPH + H+ (R04953, EC 1.1.1.100). Catalysed by 3-oxoacyl-[acyl-carrier protein] reductase: A79E_2527, A79E_3139, A79E_3620, A79E_4026.
7) (3R)-3-Hydroxyhexanoyl-[acyl-carrier protein] => trans-Hex-2-enoyl-[acp]. (3R)-3-Hydroxyhexanoyl-[acyl-carrier protein] <=> trans-Hex-2-enoyl-[acp] + H2O (R04954, EC 4.2.1.59). Catalysed by 3-hydroxyacyl-[acyl-carrier protein] dehydratase / trans-2-decenoyl-[acyl-carrier protein] isomerase: A79E_3259; 3-hydroxyacyl-[acyl-carrier-protein] dehydratase: A79E_4097.
8) trans-Hex-2-enoyl-[acp] => Hexanoyl-[acp]. Hexanoyl-[acp] + NAD+ <=> trans-Hex-2-enoyl-[acp] + NADH + H+ (R04955, EC 1.3.1.9). Catalysed by enoyl-[acyl-carrier protein] reductase I: A79E_2895. Alternatively: Hexanoyl-[acp] + NADP+ <=> trans-Hex-2-enoyl-[acp] + NADPH + H+ (R04956, EC 1.3.1.10). Catalysed by enoyl-[acyl-carrier protein] reductase I: A79E_2895.
9) Hexanoyl-[acp] + Malonyl-[acyl-carrier protein] => 3-Oxooctanoyl-[acp]. Hexanoyl-[acp] + Malonyl-[acyl-carrier protein] <=> 3-Oxooctanoyl-[acp] + CO2 + Acyl-carrier protein (R04957, EC 2.3.1.179, 2.3.1.41). Catalysed by 3-oxoacyl-[acyl-carrier-protein] synthase I: A79E_1387; 3-oxoacyl-[acyl-carrier-protein] synthase II: A79E_2457, A79E_3137.
10) 3-Oxooctanoyl-[acp] => (3R)-3-Hydroxyoctanoyl-[acyl-carrier protein]. (3R)-3-Hydroxyoctanoyl-[acyl-carrier protein] + NADP+ <=> 3-Oxooctanoyl-[acp] + NADPH + H+ (R04536, EC 1.1.1.100). Catalysed by 3-oxoacyl-[acyl-carrier protein] reductase: A79E_2527, A79E_3139, A79E_3620, A79E_4026.
11) (3R)-3-Hydroxyoctanoyl-[acyl-carrier protein] => trans-Oct-2-enoyl-[acp]. (3R)-3-Hydroxyoctanoyl-[acyl-carrier protein] <=> trans-Oct-2-enoyl-[acp] + H2O (R04537, EC 4.2.1.59). Catalysed by 3-hydroxyacyl-[acyl-carrier protein] dehydratase / trans-2-decenoyl-[acyl-carrier protein] isomerase: A79E_3259; 3-hydroxyacyl-[acyl-carrier-protein] dehydratase: A79E_4097.
12) trans-Oct-2-enoyl-[acp] => Octanoyl-[acp]. Octanoyl-[acp] + NAD+ <=> trans-Oct-2-enoyl-[acp] + NADH + H+ (R04958, EC 1.3.1.9). Catalysed by enoyl-[acyl-carrier protein] reductase I: A79E_2895. Alternatively: Octanoyl-[acp] + NADP+ <=> trans-Oct-2-enoyl-[acp] + NADPH + H+ (R04959, EC 1.3.1.10). Catalysed by enoyl-[acyl-carrier protein] reductase I: A79E_2895.
13) Octanoyl-[acp] + Malonyl-[acyl-carrier protein] => 3-Oxodecanoyl-[acp]. Octanoyl-[acp] + Malonyl-[acyl-carrier protein] <=> 3-Oxodecanoyl-[acp] + CO2 + Acyl-carrier protein (R04960, EC 2.3.1.179, 2.3.1.41). Catalysed by 3-oxoacyl-[acyl-carrier-protein] synthase I: A79E_1387; 3-oxoacyl-[acyl-carrier-protein] synthase II: A79E_2457, A79E_3137.
14) 3-Oxodecanoyl-[acp] => (3R)-3-Hydroxydecanoyl-[acyl-carrier protein]. (3R)-3-Hydroxydecanoyl-[acyl-carrier protein] + NADP+ <=> 3-Oxodecanoyl-[acp] + NADPH (R04534, EC 1.1.1.100). Catalysed by 3-oxoacyl-[acyl-carrier protein] reductase: A79E_2527, A79E_3139, A79E_3620, A79E_4026.
15) (3R)-3-Hydroxydecanoyl-[acyl-carrier protein] => trans-Dec-2-enoyl-[acp]. (3R)-3-Hydroxydecanoyl-[acyl-carrier protein] <=> trans-Dec-2-enoyl-[acp] + H2O (R04535, EC 4.2.1.59). Catalysed by 3-hydroxyacyl-[acyl-carrier protein] dehydratase / trans-2-decenoyl-[acyl-carrier protein] isomerase: A79E_3259; 3-hydroxyacyl-[acyl-carrier-protein] dehydratase: A79E_4097.
16) trans-Dec-2-enoyl-[acp] => Decanoyl-[acp]. Decanoyl-[acp] + NAD+ <=> trans-Dec-2-enoyl-[acp] + NADH + H+ (R04961, EC 1.3.1.9). Catalysed by enoyl-[acyl-carrier protein] reductase I: A79E_2895. Alternatively: Decanoyl-[acp] + NADP+ <=> trans-Dec-2-enoyl-[acp] + NADPH + H+ (R04962, EC 1.3.1.10). Catalysed by enoyl-[acyl-carrier protein] reductase I: A79E_2895.
17) Decanoyl-[acp] + Malonyl-[acyl-carrier protein] => 3-Oxododecanoyl-[acp]. Decanoyl-[acp] + Malonyl-[acyl-carrier protein] <=> 3-Oxododecanoyl-[acp] + CO2 + Acyl-carrier protein (R04963, EC 2.3.1.179, 2.3.1.41). Catalysed by 3-oxoacyl-[acyl-carrier-protein] synthase I: A79E_1387; 3-oxoacyl-[acyl-carrier-protein] synthase II: A79E_2457, A79E_3137.
18) 3-Oxododecanoyl-[acp] => (3R)-3-Hydroxydodecanoyl-[acyl-carrier protein]. (3R)-3-Hydroxydodecanoyl-[acyl-carrier protein] + NADP+ <=> 3-Oxododecanoyl-[acp] + NADPH + H+ (R04964, EC 1.1.1.100). Catalysed by 3-oxoacyl-[acyl-carrier protein] reductase: A79E_2527, A79E_3139, A79E_3620, A79E_4026.
19) (3R)-3-Hydroxydodecanoyl-[acyl-carrier protein] => trans-Dodec-2-enoyl-[acp]. (3R)-3-Hydroxydodecanoyl-[acyl-carrier protein] <=> trans-Dodec-2-enoyl-[acp] + H2O (R04965, EC 4.2.1.59). Catalysed by 3-hydroxyacyl-[acyl-carrier protein] dehydratase / trans-2-decenoyl-[acyl-carrier protein] isomerase: A79E_3259; 3-hydroxyacyl-[acyl-carrier-protein] dehydratase: A79E_4097.
20) trans-Dodec-2-enoyl-[acp] => Dodecanoyl-[acyl-carrier protein]. Dodecanoyl-[acyl-carrier protein] + NAD+ <=> trans-Dodec-2-enoyl-[acp] + NADH + H+ (R04724, EC 1.3.1.9). Catalysed by enoyl-[acyl-carrier protein] reductase I: A79E_2895. Alternatively: Dodecanoyl-[acyl-carrier protein] + NADP+ <=> trans-Dodec-2-enoyl-[acp] + NADPH + H+ (R04725, EC 1.3.1.10). Catalysed by enoyl-[acyl-carrier protein] reductase I: A79E_2895.
21) Dodecanoyl-[acyl-carrier protein] + Malonyl-[acyl-carrier protein] => 3-Oxotetradecanoyl-[acp]. Dodecanoyl-[acyl-carrier protein] + Malonyl-[acyl-carrier protein] <=> 3-Oxotetradecanoyl-[acp] + CO2 + Acyl-carrier protein (R04726, EC 2.3.1.179, 2.3.1.41). Catalysed by 3-oxoacyl-[acyl-carrier-protein] synthase I: A79E_1387; 3-oxoacyl-[acyl-carrier-protein] synthase II: A79E_2457, A79E_3137.
22) 3-Oxotetradecanoyl-[acp] => (3R)-3-Hydroxytetradecanoyl-[acyl-carrier protein]. (3R)-3-Hydroxytetradecanoyl-[acyl-carrier protein] + NADP+ <=> 3-Oxotetradecanoyl-[acp] + NADPH + H+ (R04566, EC 1.1.1.100). Catalysed by 3-oxoacyl-[acyl-carrier protein] reductase: A79E_2527, A79E_3139, A79E_3620, A79E_4026.
23) (3R)-3-Hydroxytetradecanoyl-[acyl-carrier protein] => trans-Tetradec-2-enoyl-[acp]. (3R)-3-Hydroxytetradecanoyl-[acyl-carrier protein] <=> trans-Tetradec-2-enoyl-[acp] + H2O (R04568, EC 4.2.1.59). Catalysed by 3-hydroxyacyl-[acyl-carrier protein] dehydratase / trans-2-decenoyl-[acyl-carrier protein] isomerase: A79E_3259; 3-hydroxyacyl-[acyl-carrier-protein] dehydratase: A79E_4097.
24) trans-Tetradec-2-enoyl-[acp] => Tetradecanoyl-[acp]. Tetradecanoyl-[acp] + NAD+ <=> trans-Tetradec-2-enoyl-[acp] + NADH + H+ (R04966, EC 1.3.1.9). Catalysed by enoyl-[acyl-carrier protein] reductase I: A79E_2895. Alternatively: Tetradecanoyl-[acp] + NADP+ <=> trans-Tetradec-2-enoyl-[acp] + NADPH + H+ (R04967, EC 1.3.1.10). Catalysed by enoyl-[acyl-carrier protein] reductase I: A79E_2895.
25) Tetradecanoyl-[acp] + Malonyl-[acyl-carrier protein] => 3-Oxohexadecanoyl-[acp]. Tetradecanoyl-[acp] + Malonyl-[acyl-carrier protein] <=> 3-Oxohexadecanoyl-[acp] + CO2 + Acyl-carrier protein (R04968, EC 2.3.1.179, 2.3.1.41). Catalysed by 3-oxoacyl-[acyl-carrier-protein] synthase I: A79E_1387; 3-oxoacyl-[acyl-carrier-protein] synthase II: A79E_2457, A79E_3137.
26) 3-Oxohexadecanoyl-[acp] => (3R)-3-Hydroxypalmitoyl-[acyl-carrier protein]. (3R)-3-Hydroxypalmitoyl-[acyl-carrier protein] + NADP+ <=> 3-Oxohexadecanoyl-[acp] + NADPH + H+ (R04543, EC 1.1.1.100). Catalysed by 3-oxoacyl-[acyl-carrier protein] reductase: A79E_2527, A79E_3139, A79E_3620, A79E_4026.
27) (3R)-3-Hydroxypalmitoyl-[acyl-carrier protein] => trans-Hexadec-2-enoyl-[acp]. (3R)-3-Hydroxypalmitoyl-[acyl-carrier protein] <=> trans-Hexadec-2-enoyl-[acp] + H2O (R04544, EC 4.2.1.59). Catalysed by 3-hydroxyacyl-[acyl-carrier protein] dehydratase / trans-2-decenoyl-[acyl-carrier protein] isomerase: A79E_3259; 3-hydroxyacyl-[acyl-carrier-protein] dehydratase: A79E_4097.
28) trans-Hexadec-2-enoyl-[acp] => Hexadecanoyl-[acp]. Hexadecanoyl-[acp] + NAD+ <=> trans-Hexadec-2-enoyl-[acp] + NADH + H+ (R04969, EC 1.3.1.9). Catalysed by enoyl-[acyl-carrier protein] reductase I: A79E_2895. Alternatively: Hexadecanoyl-[acp] + NADP+ <=> trans-Hexadec-2-enoyl-[acp] + NADPH + H+ (R04970, EC 1.3.1.10). Catalysed by enoyl-[acyl-carrier protein] reductase I: A79E_2895.

## Reaction sequence 2 (genes listed for only part of it)
1) Palmitoyl-CoA => trans-Hexadec-2-enoyl-CoA. Palmitoyl-CoA + FAD <=> trans-Hexadec-2-enoyl-CoA + FADH2 (R01279, EC 1.3.99.-). Catalysed by acyl-CoA dehydrogenase: A79E_4055.
2) trans-Hexadec-2-enoyl-CoA <=> (S)-3-Hydroxyhexadecanoyl-CoA. (S)-3-Hydroxyhexadecanoyl-CoA <=> trans-Hexadec-2-enoyl-CoA + H2O (R04738, EC 4.2.1.17). Catalysed by enoyl-CoA hydratase: A79E_2765; 3-hydroxyacyl-CoA dehydrogenase / enoyl-CoA hydratase / 3-hydroxybutyryl-CoA epimerase: A79E_1378; 3-hydroxyacyl-CoA dehydrogenase / enoyl-CoA hydratase / 3-hydroxybutyryl-CoA epimerase / enoyl-CoA isomerase: A79E_4847.
3) (S)-3-Hydroxyhexadecanoyl-CoA <=> 3-Oxopalmitoyl-CoA. (S)-3-Hydroxyhexadecanoyl-CoA + NAD+ <=> 3-Oxopalmitoyl-CoA + NADH + H+ (R04737, EC 1.1.1.35). Catalysed by 3-hydroxyacyl-CoA dehydrogenase / enoyl-CoA hydratase / 3-hydroxybutyryl-CoA epimerase: A79E_1378; 3-hydroxyacyl-CoA dehydrogenase / enoyl-CoA hydratase / 3-hydroxybutyryl-CoA epimerase / enoyl-CoA isomerase: A79E_4847.
4) 3-Oxopalmitoyl-CoA <=> Tetradecanoyl-CoA + Acetyl-CoA. Tetradecanoyl-CoA + Acetyl-CoA <=> CoA + 3-Oxopalmitoyl-CoA (R03991, EC 2.3.1.16). Catalysed by acetyl-CoA acyltransferase: A79E_1377, A79E_4848.
5) Tetradecanoyl-CoA => trans-Tetradec-2-enoyl-CoA. Tetradecanoyl-CoA + FAD <=> trans-Tetradec-2-enoyl-CoA + FADH2 (R03990, EC 1.3.99.-). Catalysed by acyl-CoA dehydrogenase: A79E_4055.
6) trans-Tetradec-2-enoyl-CoA <=> (S)-3-Hydroxytetradecanoyl-CoA. (S)-3-Hydroxytetradecanoyl-CoA <=> trans-Tetradec-2-enoyl-CoA + H2O (R04740, EC 4.2.1.17). Catalysed by enoyl-CoA hydratase: A79E_2765; 3-hydroxyacyl-CoA dehydrogenase / enoyl-CoA hydratase / 3-hydroxybutyryl-CoA epimerase: A79E_1378; 3-hydroxyacyl-CoA dehydrogenase / enoyl-CoA hydratase / 3-hydroxybutyryl-CoA epimerase / enoyl-CoA isomerase: A79E_4847.
7) (S)-3-Hydroxytetradecanoyl-CoA <=> 3-Oxotetradecanoyl-CoA. (S)-3-Hydroxytetradecanoyl-CoA + NAD+ <=> 3-Oxotetradecanoyl-CoA + NADH (R04739, EC 1.1.1.35). Catalysed by 3-hydroxyacyl-CoA dehydrogenase / enoyl-CoA hydratase / 3-hydroxybutyryl-CoA epimerase: A79E_1378; 3-hydroxyacyl-CoA dehydrogenase / enoyl-CoA hydratase / 3-hydroxybutyryl-CoA epimerase / enoyl-CoA isomerase: A79E_4847.
8) 3-Oxotetradecanoyl-CoA <=> Lauroyl-CoA + Acetyl-CoA. Lauroyl-CoA + Acetyl-CoA <=> CoA + 3-Oxotetradecanoyl-CoA (R03858, EC 2.3.1.16). Catalysed by acetyl-CoA acyltransferase: A79E_1377, A79E_4848.
9) Lauroyl-CoA => 2-trans-Dodecenoyl-CoA. Lauroyl-CoA + FAD <=> 2-trans-Dodecenoyl-CoA + FADH2 (R03857, EC 1.3.99.-). Catalysed by acyl-CoA dehydrogenase: A79E_4055.
10) 2-trans-Dodecenoyl-CoA <=> (S)-3-Hydroxydodecanoyl-CoA. (S)-3-Hydroxydodecanoyl-CoA <=> 2-trans-Dodecenoyl-CoA + H2O (R04170, EC 4.2.1.17). Catalysed by enoyl-CoA hydratase: A79E_2765; 3-hydroxyacyl-CoA dehydrogenase / enoyl-CoA hydratase / 3-hydroxybutyryl-CoA epimerase: A79E_1378; 3-hydroxyacyl-CoA dehydrogenase / enoyl-CoA hydratase / 3-hydroxybutyryl-CoA epimerase / enoyl-CoA isomerase: A79E_4847.
11) (S)-3-Hydroxydodecanoyl-CoA <=> 3-Oxododecanoyl-CoA. (S)-3-Hydroxydodecanoyl-CoA + NAD+ <=> 3-Oxododecanoyl-CoA + NADH + H+ (R04741, EC 1.1.1.35). Catalysed by 3-hydroxyacyl-CoA dehydrogenase / enoyl-CoA hydratase / 3-hydroxybutyryl-CoA epimerase: A79E_1378; 3-hydroxyacyl-CoA dehydrogenase / enoyl-CoA hydratase / 3-hydroxybutyryl-CoA epimerase / enoyl-CoA isomerase: A79E_4847.
12) 3-Oxododecanoyl-CoA <=> Decanoyl-CoA + Acetyl-CoA. Decanoyl-CoA + Acetyl-CoA <=> CoA + 3-Oxododecanoyl-CoA (R04742, EC 2.3.1.16). Catalysed by acetyl-CoA acyltransferase: A79E_1377, A79E_4848.
13) Decanoyl-CoA => trans-Dec-2-enoyl-CoA. Decanoyl-CoA + FAD <=> trans-Dec-2-enoyl-CoA + FADH2 (R04754, EC 1.3.99.-). Catalysed by acyl-CoA dehydrogenase: A79E_4055.
14) trans-Dec-2-enoyl-CoA <=> (S)-Hydroxydecanoyl-CoA. (S)-Hydroxydecanoyl-CoA <=> trans-Dec-2-enoyl-CoA + H2O (R04744, EC 4.2.1.17). Catalysed by enoyl-CoA hydratase: A79E_2765; 3-hydroxyacyl-CoA dehydrogenase / enoyl-CoA hydratase / 3-hydroxybutyryl-CoA epimerase: A79E_1378; 3-hydroxyacyl-CoA dehydrogenase / enoyl-CoA hydratase / 3-hydroxybutyryl-CoA epimerase / enoyl-CoA isomerase: A79E_4847.
15) (S)-Hydroxydecanoyl-CoA <=> 3-Oxodecanoyl-CoA. Reaction R04743. No gene is listed for this step.
16) 3-Oxodecanoyl-CoA <=> Octanoyl-CoA + Acetyl-CoA. Octanoyl-CoA + Acetyl-CoA <=> CoA + 3-Oxodecanoyl-CoA (R03778, EC 2.3.1.16). Catalysed by acetyl-CoA acyltransferase: A79E_1377, A79E_4848.
17) Octanoyl-CoA => trans-Oct-2-enoyl-CoA. Octanoyl-CoA + FAD <=> trans-Oct-2-enoyl-CoA + FADH2 (R03777, EC 1.3.99.-). Catalysed by acyl-CoA dehydrogenase: A79E_4055.
18) trans-Oct-2-enoyl-CoA <=> (S)-3-Hydroxyoctanoyl-CoA. (S)-3-Hydroxyoctanoyl-CoA <=> trans-Oct-2-enoyl-CoA + H2O (R04746, EC 4.2.1.17). Catalysed by enoyl-CoA hydratase: A79E_2765; 3-hydroxyacyl-CoA dehydrogenase / enoyl-CoA hydratase / 3-hydroxybutyryl-CoA epimerase: A79E_1378; 3-hydroxyacyl-CoA dehydrogenase / enoyl-CoA hydratase / 3-hydroxybutyryl-CoA epimerase / enoyl-CoA isomerase: A79E_4847.
19) (S)-3-Hydroxyoctanoyl-CoA <=> 3-Oxooctanoyl-CoA. (S)-3-Hydroxyoctanoyl-CoA + NAD+ <=> 3-Oxooctanoyl-CoA + NADH + H+ (R04745, EC 1.1.1.35). Catalysed by 3-hydroxyacyl-CoA dehydrogenase / enoyl-CoA hydratase / 3-hydroxybutyryl-CoA epimerase: A79E_1378; 3-hydroxyacyl-CoA dehydrogenase / enoyl-CoA hydratase / 3-hydroxybutyryl-CoA epimerase / enoyl-CoA isomerase: A79E_4847.
20) 3-Oxooctanoyl-CoA <=> Hexanoyl-CoA + Acetyl-CoA. Hexanoyl-CoA + Acetyl-CoA <=> CoA + 3-Oxooctanoyl-CoA (R04747, EC 2.3.1.16). Catalysed by acetyl-CoA acyltransferase: A79E_1377, A79E_4848.
21) Hexanoyl-CoA => trans-Hex-2-enoyl-CoA. Hexanoyl-CoA + FAD <=> trans-Hex-2-enoyl-CoA + FADH2 (R04751, EC 1.3.99.-). Catalysed by acyl-CoA dehydrogenase: A79E_4055.
22) trans-Hex-2-enoyl-CoA <=> (S)-Hydroxyhexanoyl-CoA. (S)-Hydroxyhexanoyl-CoA <=> trans-Hex-2-enoyl-CoA + H2O (R04749, EC 4.2.1.17). Catalysed by enoyl-CoA hydratase: A79E_2765; 3-hydroxyacyl-CoA dehydrogenase / enoyl-CoA hydratase / 3-hydroxybutyryl-CoA epimerase: A79E_1378; 3-hydroxyacyl-CoA dehydrogenase / enoyl-CoA hydratase / 3-hydroxybutyryl-CoA epimerase / enoyl-CoA isomerase: A79E_4847.
23) (S)-Hydroxyhexanoyl-CoA <=> 3-Oxohexanoyl-CoA. (S)-Hydroxyhexanoyl-CoA + NAD+ <=> 3-Oxohexanoyl-CoA + NADH + H+ (R04748, EC 1.1.1.35). Catalysed by 3-hydroxyacyl-CoA dehydrogenase / enoyl-CoA hydratase / 3-hydroxybutyryl-CoA epimerase: A79E_1378; 3-hydroxyacyl-CoA dehydrogenase / enoyl-CoA hydratase / 3-hydroxybutyryl-CoA epimerase / enoyl-CoA isomerase: A79E_4847.
24) 3-Oxohexanoyl-CoA <=> Butanoyl-CoA + Acetyl-CoA. Acetyl-CoA + Butanoyl-CoA <=> CoA + 3-Oxohexanoyl-CoA (R01177, EC 2.3.1.16, 2.3.1.9). Catalysed by acetyl-CoA C-acetyltransferase: A79E_0838, A79E_2197, A79E_2528; acetyl-CoA acyltransferase: A79E_1377, A79E_4848.
25) Butanoyl-CoA <=> Crotonoyl-CoA. Butanoyl-CoA + FAD <=> FADH2 + Crotonoyl-CoA (R01175, EC 1.3.99.-). Catalysed by acyl-CoA dehydrogenase: A79E_4055.
26) Crotonoyl-CoA <=> (S)-3-Hydroxybutanoyl-CoA. (S)-3-Hydroxybutanoyl-CoA <=> Crotonoyl-CoA + H2O (R03026, EC 4.2.1.17). Catalysed by enoyl-CoA hydratase: A79E_2765; 3-hydroxyacyl-CoA dehydrogenase / enoyl-CoA hydratase / 3-hydroxybutyryl-CoA epimerase: A79E_1378; 3-hydroxyacyl-CoA dehydrogenase / enoyl-CoA hydratase / 3-hydroxybutyryl-CoA epimerase / enoyl-CoA isomerase: A79E_4847.
27) (S)-3-Hydroxybutanoyl-CoA <=> Acetoacetyl-CoA. (S)-3-Hydroxybutanoyl-CoA + NAD+ <=> Acetoacetyl-CoA + NADH + H+ (R01975, EC 1.1.1.35). Catalysed by 3-hydroxyacyl-CoA dehydrogenase / enoyl-CoA hydratase / 3-hydroxybutyryl-CoA epimerase: A79E_1378; 3-hydroxyacyl-CoA dehydrogenase / enoyl-CoA hydratase / 3-hydroxybutyryl-CoA epimerase / enoyl-CoA isomerase: A79E_4847.
28) Acetoacetyl-CoA <=> Acetyl-CoA. 2 Acetyl-CoA <=> CoA + Acetoacetyl-CoA (R00238, EC 2.3.1.16, 2.3.1.9). Catalysed by acetyl-CoA C-acetyltransferase: A79E_0838, A79E_2197, A79E_2528; acetyl-CoA acyltransferase: A79E_1377, A79E_4848.

## Reaction sequence 3 (genes listed for only part of it)
1) Acetyl-CoA => Malonyl-CoA. ATP + Acetyl-CoA + HCO3- <=> ADP + Orthophosphate + Malonyl-CoA (R00742, EC 6.4.1.2). Catalysed by acetyl-CoA carboxylase, biotin carboxylase subunit: A79E_0447; acetyl-CoA carboxylase carboxyl transferase subunit alpha: A79E_4092; acetyl-CoA carboxylase carboxyl transferase subunit beta: A79E_1394; acetyl-CoA carboxylase biotin carboxyl carrier protein: A79E_0448.
2) Malonyl-CoA => Malonyl-[acyl-carrier protein]. Malonyl-CoA + Acyl-carrier protein <=> CoA + Malonyl-[acyl-carrier protein] (R01626, EC 2.3.1.39). Catalysed by [acyl-carrier-protein] S-malonyltransferase: A79E_3140.
3) From the substrate of step 1: Acetyl-CoA => Acetyl-[acyl-carrier protein]. Reaction R01624. No gene is listed for this step.
4) Acetyl-[acyl-carrier protein] + Malonyl-[acyl-carrier protein] => Acetoacetyl-[acp]. Reaction R04355 (A79E_1387, A79E_2457, A79E_3137), as in step 1 of reaction sequence 1.
* Alternative to steps 3-4: Acetyl-CoA + Malonyl-[acyl-carrier protein] => Acetoacetyl-[acp]. Acetyl-CoA + Malonyl-[acyl-carrier protein] <=> Acetoacetyl-[acp] + CoA + CO2 (R10707, EC 2.3.1.180). Catalysed by 3-oxoacyl-[acyl-carrier-protein] synthase III: A79E_3141.

## Further reactions
* Hexadecanoic acid => Palmitoyl-CoA. ATP + Hexadecanoic acid + CoA <=> AMP + Palmitoyl-CoA + Diphosphate (R01280, EC 6.2.1.3). Catalysed by long-chain-fatty-acid---CoA ligase: A79E_1911.
* Hexadecanoyl-[acp] => 3-Oxostearoyl-[acp]. Hexadecanoyl-[acp] + Malonyl-[acyl-carrier protein] <=> 3-Oxostearoyl-[acp] + Acyl-carrier protein + CO2 (R07762, EC 2.3.1.179, 2.3.1.41). Catalysed by 3-oxoacyl-[acyl-carrier-protein] synthase I: A79E_1387; 3-oxoacyl-[acyl-carrier-protein] synthase II: A79E_2457, A79E_3137.
* 3-Oxostearoyl-[acp] => (3R)-3-Hydroxyoctadecanoyl-[acyl-carrier protein]. 3-Oxostearoyl-[acp] + NADPH + H+ <=> (3R)-3-Hydroxyoctadecanoyl-[acyl-carrier protein] + NADP+ (R07763, EC 1.1.1.100). Catalysed by 3-oxoacyl-[acyl-carrier protein] reductase: A79E_2527, A79E_3139, A79E_3620, A79E_4026.
* (3R)-3-Hydroxyoctadecanoyl-[acyl-carrier protein] => (2E)-Octadecenoyl-[acp]. (3R)-3-Hydroxyoctadecanoyl-[acyl-carrier protein] <=> (2E)-Octadecenoyl-[acp] + H2O (R07764, EC 2.3.1.-, 4.2.1.-). Catalysed by 3-hydroxyacyl-[acyl-carrier-protein] dehydratase: A79E_4097.
* (2E)-Octadecenoyl-[acp] => Octadecanoyl-[acyl-carrier protein]. (2E)-Octadecenoyl-[acp] + NADH + H+ <=> Octadecanoyl-[acyl-carrier protein] + NAD+ (R07765, EC 1.3.1.9). Catalysed by enoyl-[acyl-carrier protein] reductase I: A79E_2895.

This pathway is Fatty acid metabolism - Klebsiella pneumoniae subsp. pneumoniae 1084 (serotype K1).
KEGG pathway kpp01212
Class: Pathway map

## Modules complete in this genome
* beta-Oxidation, acyl-CoA synthesis (M00086)
* Fatty acid biosynthesis, initiation (M00082)
* Fatty acid biosynthesis, elongation (M00083)
* beta-Oxidation (M00087)
